# Phospholipid Biosynthesis CL(15:0cycw5/16:1(9Z)/15:0cycw5/16:1(9Z)) (SMP0649848)

Organism: Pseudomonas aeruginosa
Category: Metabolite Pathway / Metabolic
Propagated by homology from SMP0001136

## Description
Phospholipids are membrane components in E. coli. The major phospholipids of E. coli are phosphatidylethanolamine, phosphatidylglycerol, and cardiolipin. All phospholipids contain sn-glycerol-3-phosphate esterified with fatty acids at the sn-1 and sn-2 positions. The reaction starts from a glycerone phosphate (dihydroxyacetone phosphate) produced in glycolysis. The glycerone phosphate is transformed into an sn-glycerol 3-phosphate (glycerol 3 phosphate) by NADPH-driven glycerol-3-phosphate dehydrogenase. sn-Glycerol 3-phosphate is transformed to a 1-acyl-sn-glycerol 3-phosphate (lysophosphatidic acid). This can be achieved by an sn-glycerol-3-phosphate acyltransferase that interacts either with a long-chain acyl-CoA or with an acyl-[acp]. The 1-acyl-sn-glycerol 3-phosphate is transformed into a 1,2-diacyl-sn-glycerol 3-phosphate (phosphatidic acid) through a 1-acylglycerol-3-phosphate O-acyltransferase. This compound is then converted into a CPD-diacylglycerol through a CTP phosphatidate cytididyltransferase. CPD-diacylglycerol can be transformed either into an L-1-phosphatidylserine or an L-1-phosphatidylglycerol-phosphate through a phosphatidylserine synthase or a phosphatidylglycerophosphate synthase, respectively. The L-1-phosphatidylserine transforms into L-1-phosphatidylethanolamine through a phosphatidylserine decarboxylase. On the other hand, L-1-phosphatidylglycerol-phosphate gets transformed into an L-1-phosphatidyl-glycerol through a phosphatidylglycerophosphatase. These 2 products combine to produce a cardiolipin and an ethanolamine. The L-1 phosphatidyl-glycerol can also interact with cardiolipin synthase resulting in a glycerol and a cardiolipin.